One subsystem of 213810.4 (emmamglass/ProbioticsAndWomensHealth), a genome-scale metabolic model of Ruminococcus champanellensis 18P13 = JCM 17042: 14 reactions and 16 genes.
The model file names no subsystems; reactions are grouped by the subsystem or pathway that their identifiers have in BiGG, VMH, KEGG or MetaCyc, so a group may be only a fragment of its pathway.
The model names genes by KEGG entries, such as rch:RUM_00230. These are probably homologs, not this organism's own genes.

1. D-Glycerate Dehydrogenase, EC 1.1.1.26, 1.1.1.29, 1.1.1.81
   Glycerate + NAD <-> Hydroxypyruvate + NADH + H+  (cytosol)
   Genes: rch:RUM_00230

2. Homoserine Dehydrogenase, EC 1.1.1.3
   L-Homoserine + NAD <-> L-Aspartate4-semialdehyde + NADH + H+  (cytosol)
   Genes: rch:RUM_16570

3. Homoserine Dehydrogenase, EC 1.1.1.3
   NADP + L-Homoserine <-> NADPH + H+ + L-Aspartate4-semialdehyde  (cytosol)
   Genes: rch:RUM_16570

4. Aspartate-Semialdehyde Dehydrogenase, EC 1.2.1.11
   4-Phospho-L-aspartate + NADPH + H+ <-> NADP + Phosphate + L-Aspartate4-semialdehyde  (cytosol)
   Genes: rch:RUM_20430 or kci:CKCE_0405

5. Phosphoglycerate Dehydrogenase, EC 1.1.1.95
   NAD + 3-Phosphoglycerate <-> 3-Phosphonooxypyruvate + NADH + H+  (cytosol)
   Genes: rch:RUM_03930

6. 3Php Transaminase, EC 2.6.1.52
   2-Oxoglutarate + phosphoserine <-> L-Glutamate + 3-Phosphonooxypyruvate  (cytosol)
   Genes: rch:RUM_03920

7. O-Phospho-L-homoserine phospho-lyase (adding water), EC 4.2.3.1, 4.2.99.2
   O-Phospho-L-homoserine + H2O -> L-Threonine + Phosphate  (cytosol)
   Genes: ral:Rumal_3748

8. Aspartate Kinase, EC 2.7.2.4
   ATP + L-Aspartate <-> ADP + 4-Phospho-L-aspartate  (cytosol)
   Genes: rch:RUM_04300

9. L-O-Phosphoserine phosphohydrolase, EC 3.1.3.3
   phosphoserine + H2O -> Phosphate + L-Serine  (cytosol)
   Genes: ast:Asulf_00332

10. Cdp-Diacylglycerol:L-Serine 3-Phosphatidyltransferase, EC 2.7.8.8
   L-Serine + CDP-diacylglycerol <-> ps_BS + CMP + H+  (cytosol)
   Genes: rch:RUM_02260

11. Tryptophan Synthase, EC 4.2.1.20
   L-Serine + Indoleglycerol phosphate <-> H2O + L-Tryptophan + Glyceraldehyde3-phosphate  (cytosol)
   Genes: rch:RUM_09090 or rch:RUM_09080 or rch:RUM_02600

12. 5,10-Methylenetetrahydrofolate:glycine hydroxymethyltransferase, EC 2.1.2.1
   L-Serine + Tetrahydrofolate <-> Glycine + H2O + 5-10-Methylenetetrahydrofolate  (cytosol)
   Genes: rch:RUM_00310

13. R09800, EC 3.5.4.44
   Ectoine + H2O <-> (2S)-2-acetamido-4-aminobutanoate  (cytosol)
   Genes: htq:FRZ44_08400

14. Creatine amidinohydrolase, EC 3.5.3.3
   Creatine + H2O -> Sarcosine + Urea  (cytosol)
   Genes: blut:EW640_04005

Subsystem: Glycine, serine and threonine metabolism